AGORA 1.03 Paraprevotella clara YIT 11840: Nucleotide salvage pathway
Organism: Paraprevotella clara YIT 11840
4 reactions and 3 genes.

1. Adenine Phosphoribosyltransferase, EC 2.4.2.7, 2.4.2.8
   Adenine + 5-Phospho-alpha-D-ribose 1-diphosphate -> AMP + Diphosphate  (cytosol)
   Genes: g.27713.CDS.1064

2. Guanine Phosphoribosyltransferase, EC 2.4.2.22, 2.4.2.7, 2.4.2.8
   Guanine + 5-Phospho-alpha-D-ribose 1-diphosphate -> GMP + Diphosphate  (cytosol)
   Genes: g.27713.CDS.1305

3. Hypoxanthine Phosphoribosyltransferase (Hypoxanthine), EC 2.4.2.8
   Hypoxanthine + 5-Phospho-alpha-D-ribose 1-diphosphate -> IMP + Diphosphate  (cytosol)
   Genes: g.27713.CDS.1305

4. uracil phosphoribosyltransferase, EC 2.4.2.9
   5-Phospho-alpha-D-ribose 1-diphosphate + uracil -> Diphosphate + UMP  (cytosol)
   Genes: unknown gene and g.27713.CDS.697

Genes: g.27713.CDS.1064, g.27713.CDS.1305, g.27713.CDS.697